One carbon pool by folate in Pan paniscus
Subsystem of Path2Models BMID000000142379, a genome-scale metabolic model of Pan paniscus. It holds 28 reactions and 19 genes.
The model assigns no subsystems; reactions are grouped by the KEGG pathway of their KEGG reaction, so a group may be only a fragment of its pathway. Arrows are two-way because the pipeline did not curate directions.

reaction | equation | compartment | EC | gene rule | PMID
5,10-Methylenetetrahydrofolate:dUMP C-methyltransferase | (6R)-5,10-methylenetetrahydrofolate + dUMP <=> dTMP + dihydrofolate(2-) | intracellular | 2.1.1.45 | TYMS | -
5,6,7,8-tetrahydrofolate:NAD+ oxidoreductase | H(+) + NADH(2-) + dihydrofolate(2-) <=> (6S)-5,6,7,8-tetrahydrofolate + NAD(+) | intracellular | 1.5.1.3 | DHFR | -
5,10-methylenetetrahydrofolate:NAD+ oxidoreductase | (6R)-5,10-methylenetetrahydrofolate + NAD(+) <=> NADH(2-) + (6R)-5,10-methenyltetrahydrofolate | intracellular | 1.5.1.15, 1.5.1.5 | MTHFD2L or MTHFD2 or MTHFD1 | -
R04326 | H2O + N(1)-(5-phospho-D-ribosyl)glycinamide(1-) + (6R)-5,10-methenyltetrahydrofolate <=> 2 H(+) + N(2)-formyl-N(1)-(5-phospho-D-ribosyl)glycinamide(2-) + (6S)-5,6,7,8-tetrahydrofolate | intracellular | 2.1.2.2 | GART | -
10-Formyltetrahydrofolate:5'-phosphoribosylglycinamide formyltransferase | H(+) + N(2)-formyl-N(1)-(5-phospho-D-ribosyl)glycinamide(2-) + (6S)-5,6,7,8-tetrahydrofolate <=> 10-formyltetrahydrofolate(2-) + N(1)-(5-phospho-D-ribosyl)glycinamide(1-) | intracellular | 2.1.2.2 | GART or MTHFD1L or MTHFD1 or ATIC | -
10-Formyltetrahydrofolate:5'-phosphoribosyl-5-amino-4-imidazolecarboxamide formyltransferase | 10-formyltetrahydrofolate(2-) + 5-amino-1-(5-phospho-D-ribosyl)imidazole-4-carboxamide(2-) <=> 5-formamido-1-(5-phospho-D-ribosyl)imidazole-4-carboxamide(2-) + (6S)-5,6,7,8-tetrahydrofolate | intracellular | 2.1.2.3 | ATIC or MTHFD1L or MTHFD1 or GART | -
5,10-Methylenetetrahydrofolate:glycine hydroxymethyltransferase | (6R)-5,10-methylenetetrahydrofolate + H2O + glycine <=> L-serine + (6S)-5,6,7,8-tetrahydrofolate | intracellular | 2.1.2.1 | SHMT1 or SHMT2 or AMT | -
S-aminomethyldihydrolipoylprotein:(6S)-tetrahydrofolate aminomethyltransferase (ammonia-forming) | NH4(+) + dihydrolipoylprotein + (6R)-5,10-methylenetetrahydrofolate <=> (6S)-5,6,7,8-tetrahydrofolate + S(8)-aminomethyldihydrolipoylprotein | intracellular | 2.1.2.10 | AMT or SHMT1 or SHMT2 | -
5-Methyltetrahydrofolate:L-homocysteine S-methyltransferase | L-methionine zwitterion + (6S)-5,6,7,8-tetrahydrofolate <=> homocysteine zwitterion + 5-methyltetrahydrofolate(2-) | intracellular | 2.1.1.13, 2.1.1.14 | MTR or BHMT | -
5-methyltetrahydrofolate:NADP+ oxidoreductase | H(+) + (6R)-5,10-methylenetetrahydrofolate + NADPH <=> 5-methyltetrahydrofolate(2-) + NADP(+) | intracellular | 1.5.1.20, 1.7.99.5 | MTHFR | -
5-methyltetrahydrofolate:NAD+ oxidoreductase | H(+) + NADH(2-) + (6R)-5,10-methylenetetrahydrofolate <=> 5-methyltetrahydrofolate(2-) + NAD(+) | intracellular | 1.5.1.20 | MTHFR | -
5-methyltetrahydrofolate:ferredoxin oxidoreductase | 2 H(+) + 2 reduced ferredoxin + (6R)-5,10-methylenetetrahydrofolate <=> 2 oxidized ferredoxin + 5-methyltetrahydrofolate(2-) | intracellular | 1.5.7.1 | MTHFR | -
dihydrofolate:NAD+ oxidoreductase | H(+) + NADH(2-) + folate <=> dihydrofolate(2-) + NAD(+) | intracellular | 1.5.1.3 | DHFR | -
5,6,7,8-tetrahydrofolate:NADP+ oxidoreductase | H(+) + dihydrofolate(2-) + NADPH <=> NADP(+) + (6S)-5,6,7,8-tetrahydrofolate | intracellular | 1.5.1.3 | DHFR | -
dihydrofolate:NADP+ oxidoreductase | H(+) + NADPH + folate <=> dihydrofolate(2-) + NADP(+) | intracellular | 1.5.1.3 | DHFR | -
5,10-methylenetetrahydrofolate:NADP+ oxidoreductase | (6R)-5,10-methylenetetrahydrofolate + NADP(+) <=> (6R)-5,10-methenyltetrahydrofolate + NADPH | intracellular | 1.5.1.5 | MTHFD1 or MTHFD2L or MTHFD2 | -
5-Formiminotetrahydrofolate ammonia-lyase (cyclizing) | 2 H(+) + 5-formimidoyltetrahydrofolate(2-) <=> NH4(+) + (6R)-5,10-methenyltetrahydrofolate | intracellular | 4.3.1.4 | FTCD | -
5,10-Methenyltetrahydrofolate 5-hydrolase (decyclizing) | H2O + (6R)-5,10-methenyltetrahydrofolate <=> H(+) + 10-formyltetrahydrofolate(2-) | intracellular | 3.5.4.9, 6.3.4.3 | MTHFD2L or MTHFD1 or MTHFD2 | -
10-Formyltetrahydrofolate:L-methionyl-tRNA N-formyltransferase | (6S)-5,6,7,8-tetrahydrofolate + N-formylmethionyl-tRNA(fMet) <=> 10-formyltetrahydrofolate(2-) + Met-tRNA(Met) | intracellular | 2.1.2.9 | MTFMT | -
10-formyltetrahydrofolate:NADP+ oxidoreductase | H2O + 10-formyltetrahydrofolate(2-) + NADP(+) <=> H(+) + CO(2) + NADPH + (6S)-5,6,7,8-tetrahydrofolate | intracellular | 1.5.1.6 | ALDH1L2 or ALDH1L1 | -
5-Formiminotetrahydrofolate:L-glutamate N-formiminotransferase | L-glutamate + 5-formimidoyltetrahydrofolate(2-) <=> N-formimidoyl-L-glutamate(1-) + (6S)-5,6,7,8-tetrahydrofolate | intracellular | 2.1.2.5, 4.3.1.4 | FTCD | -
5-Formyltetrahydrofolate:L-glutamate N-formiminotransferase | H(+) + N-formyl-L-glutamate(2-) + (6S)-5,6,7,8-tetrahydrofolate <=> L-glutamate + 5-Formyltetrahydrofolate | intracellular | 2.1.2.5 | FTCD | -
5-Formyltetrahydrofolate cyclo-ligase (ADP-forming) | H(+) + ATP + 5-Formyltetrahydrofolate <=> H(+) + (6R)-5,10-methenyltetrahydrofolate + ADP + phosphate | intracellular | 6.3.3.2 | MTHFS | -
S-Aminomethyldihydrolipoylprotein:(6S)-tetrahydrofolate aminomethyltransferase (ammonia-forming) | H2O + (6R)-5,10-methenyltetrahydrofolate <=> H(+) + 5-Formyltetrahydrofolate | intracellular | 2.1.2.10 | AMT | -
Formate:tetrahydrofolate ligase (ADP-forming) | ATP + formate + (6S)-5,6,7,8-tetrahydrofolate <=> 10-formyltetrahydrofolate(2-) + ADP + phosphate | intracellular | 3.5.4.9, 6.3.4.3 | MTHFD1L or MTHFD1 or GART or ATIC | -
5,6,7,8-tetrahydrofolate:NAD+ oxidoreductase | 2 H(+) + 2 NADH(2-) + folate <=> (6S)-5,6,7,8-tetrahydrofolate + 2 NAD(+) | intracellular | 1.5.1.3 | DHFR | -
5,6,7,8-tetrahydrofolate:NADP+ oxidoreductase | 2 H(+) + 2 NADPH + folate <=> 2 NADP(+) + (6S)-5,6,7,8-tetrahydrofolate | intracellular | 1.5.1.3 | DHFR | -
5,10-Methylenetetrahydrofolate:D-alanine 2-hydroxymethyltransferase | D-alanine zwitterion + (6R)-5,10-methylenetetrahydrofolate + H2O <=> 2-methylserine zwitterion + (6S)-5,6,7,8-tetrahydrofolate | intracellular | 2.1.2.7 | SHMT1 or SHMT2 or AMT | -

Genes: GART, MTHFD1L, MTHFD1, ATIC, TYMS, SHMT1, SHMT2, AMT, MTR, BHMT, FTCD, MTHFD2L, MTHFD2, DHFR, MTHFR, MTHFS, MTFMT, ALDH1L2, ALDH1L1